Serinicoccus-marinus (paromita98/RECONSTRUCTION-OF-GENOME-SCALE-METABOLIC-MODEL): gamma-resorcylate degradation II
Organism: Serinicoccus marinus
3 reactions and 4 genes.

- H+ + NADH + Maleylacetate => NAD + 3-Oxoadipate in the cytosol. 3-oxoadipate:NAD+ oxidoreductase (EC 1.3.1.32), encoded by NZ_CP043808_1_1169361_1170830 or NZ_CP043808_1_118565_117198 or NZ_CP043808_1_1233613_1234986 or NZ_CP043808_1_1243233_1244681.
- H+ + NADPH + Maleylacetate => NADP + 3-Oxoadipate in the cytosol. 3-oxoadipate:NADP+ oxidoreductase (EC 1.3.1.32), encoded by NZ_CP043808_1_1169361_1170830 or NZ_CP043808_1_118565_117198 or NZ_CP043808_1_1233613_1234986 or NZ_CP043808_1_1243233_1244681.
- H+ + NADH + 5-Methylmaleylacetate => NAD + 2-Methyl-3-oxoadipate in the cytosol. maleylacetate reductase (EC 1.3.1.32), encoded by NZ_CP043808_1_1169361_1170830 or NZ_CP043808_1_118565_117198 or NZ_CP043808_1_1233613_1234986 or NZ_CP043808_1_1243233_1244681.

Genes: NZ_CP043808_1_1169361_1170830, NZ_CP043808_1_118565_117198, NZ_CP043808_1_1233613_1234986, NZ_CP043808_1_1243233_1244681